# Cardiolipin Biosynthesis CL(i-14:0/15:0/18:0/19:0) (SMP0233014)

Organism: Homo sapiens
Category: Metabolite Pathway / Metabolic

## Description
Cardiolipin (CL) is an important component of the inner mitochondrial membrane where it constitutes about 20% of the total lipid composition. It is essential for the optimal function of numerous enzymes that are involved in mitochondrial energy metabolism (Wikipedia). Cardiolipin biosynthesis occurs mainly in the mitochondria, but there also exists an alternative synthesis route for CDP-diacylglycerol that takes place in the endoplasmic reticulum. This second route may supplement this pathway. All membrane-localized enzymes are coloured dark green in the image. First, dihydroxyacetone phosphate (or glycerone phosphate) from glycolysis is used by the cytosolic enzyme glycerol-3-phosphate dehydrogenase [NAD(+)] to synthesize sn-glycerol 3-phosphate. Second, the mitochondrial outer membrane enzyme glycerol-3-phosphate acyltransferase esterifies an acyl-group to the sn-1 position of sn-glycerol 3-phosphate to form 1-acyl-sn-glycerol 3-phosphate (lysophosphatidic acid or LPA). Third, the enzyme 1-acyl-sn-glycerol-3-phosphate acyltransferase converts LPA into phosphatidic acid (PA or 1,2-diacyl-sn-glycerol 3-phosphate) by esterifying an acyl-group to the sn-2 position of the glycerol backbone. PA is then transferred to the inner mitochondrial membrane to continue cardiolipin synthesis. Fourth, magnesium-dependent phosphatidate cytidylyltransferase catalyzes the conversion of PA into CDP-diacylglycerol. Fifth, CDP-diacylglycerol--glycerol-3-phosphate 3-phosphatidyltransferase synthesizes phosphatidylglycerophosphate (PGP). Sixth, phosphatidylglycerophosphatase and protein-tyrosine phosphatase dephosphorylates PGP to form phosphatidylglycerol (PG). Last, cardiolipin synthase catalyzes the synthesis of cardiolipin by transferring a phosphatidyl group from a second CDP-diacylglycerol to PG. It requires a divalent metal cation cofactor.

## Proteins
Glycerol-3-phosphate dehydrogenase [NAD(+)], cytoplasmic (GPD1, P21695); 1-Acyl-sn-glycerol-3-phosphate acyltransferase epsilon (AGPAT5, Q9NUQ2); Phosphatidate cytidylyltransferase 2 (CDS2, O95674); CDP-diacylglycerol--glycerol-3-phosphate 3-phosphatidyltransferase, mitochondrial (PGS1, Q32NB8); Phosphatidylglycerophosphatase and protein-tyrosine phosphatase 1 (PTPMT1, Q8WUK0); Cardiolipin synthase (CRLS1, Q9UJA2); Glycerol-3-phosphate acyltransferase

## Genes in the diagram
GPAM

## Metabolites
Coenzyme A; Cytidine monophosphate; Cytidine triphosphate; Dihydroxyacetone phosphate; Glycerol 3-phosphate; Hydrogen Ion; Isotetradecanoyl-CoA; LysoPA(i-14:0/0:0); NAD; NADH; Pentadecanoyl-CoA; PG(16:0/16:0); Phosphate; Pyrophosphate; Water

## Reactions among these elements
1. Dihydroxyacetone phosphate + NADH => Glycerol 3-phosphate + NAD; catalyst: Glycerol-3-phosphate dehydrogenase [NAD(+)], cytoplasmic (GPD1)
2. Isotetradecanoyl-CoA + Glycerol 3-phosphate => Coenzyme A + LysoPA(i-14:0/0:0); catalyst: Glycerol-3-phosphate acyltransferase (GPAM)

## References
PMID 16678169, PMID 21173190, PMID 22409430, PMID 18238778, PMID 16460752, PMID 24549054, PMID 7772607, PMID 14702039, PMID 17974005